One subsystem of AGORA2 Salmonella enterica subsp enterica serovar Agona str 41 E 09, a genome-scale metabolic model of Salmonella enterica subsp enterica serovar Agona str 41 E 09, version 2.01: 30 reactions and 33 genes.

1. 3-deoxy-D-manno-octulosonic-acid 8-phosphate synthease, reversible, EC 2.5.1.55
   D-Arabinose 5-phosphate + H2O + Phosphoenolpyruvate ⇌ 3-Deoxy-D-manno-octulosonate 8-phosphate + phosphate  (cytosol)
   Genes: SA41_RS26695 or SA41_RS29280

2. 3-deoxy-manno-octulosonate-8-phosphatase, EC 3.1.3.45
   H2O + 3-Deoxy-D-manno-octulosonate 8-phosphate → 3-Deoxy-D-manno-2-octulosonate + phosphate  (cytosol)
   Genes: SA41_RS28140

3. 3-deoxy-manno-octulosonate cytidylyltransferase, EC 2.7.7.38
   CTP + 3-Deoxy-D-manno-2-octulosonate → CMP-3-deoxy-D-manno-octulosonate + Diphosphate  (cytosol)
   Genes: (SA41_RS28055 or WP_000011576.1) or (WP_000922422.1 or SA41_RS23105)

4. 3-deoxy-D-manno-octulosonic acid transferase, EC 2.4.99.13
   CMP-3-deoxy-D-manno-octulosonate + KDO-lipid IV(A) ⇌ CMP + H+ + KDO(2)-lipid IV(A)  (cytosol)

5. Endotoxin Synthesis (lauroyl transferase), EC 2.3.1.-
   Dodecanoyl-ACP (n-C12:0ACP) + KDO(2)-lipid IV(A) → acyl carrier protein + KDO(2)-lipid IV(A) with laurate  (cytosol)
   Genes: SA41_RS13450 or WP_000163972.1 or SA41_RS19825 or SA41_RS11185

6. Endotoxin Synthesis (myristoyl transferase), EC 2.3.1.-
   KDO(2)-lipid IV(A) with laurate + Myristoyl-ACP (n-C14:0ACP) → acyl carrier protein + KDO(2)-lipid (A)  (cytosol)
   Genes: WP_000448398.1

7. heptosyltransferase I (LPS core synthesis), EC 2.4.1.-
   ADP-L-glycero-D-manno-heptose + KDO(2)-lipid (A) → ADP + H+ + heptosyl-kdo2-lipidA  (cytosol)
   Genes: SA41_RS22615

8. heptosyltransferase II (LPS core synthesis), EC 2.4.1.-
   ADP-L-glycero-D-manno-heptose + heptosyl-kdo2-lipidA → ADP + H+ + heptosyl-heptosyl-kdo2-lipidA  (cytosol)
   Genes: SA41_RS22620

9. LPS heptose kinase I (LPS core synthesis), EC 2.7.1.166
   ATP + heptosyl-heptosyl-kdo2-lipidA → ADP + H+ + phospho-heptosyl-heptosyl-kdo2-lipidA  (cytosol)
   Genes: SA41_RS24295

10. heptosyltransferase III (LPS core synthesis), EC 2.4.1.-
   ADP-L-glycero-D-manno-heptose + phospho-heptosyl-heptosyl-kdo2-lipidA → ADP + H+ + heptosyl-phospho-heptosyl-heptosyl-kdo2-lipidA  (cytosol)
   Genes: SA41_RS24305

11. LPS heptose kinase II (LPS core synthesis), EC 2.7.1.167
   ATP + heptosyl-phospho-heptosyl-heptosyl-kdo2-lipidA → ADP + H+ + phospho-heptosyl-phospho-heptosyl-heptosyl-kdo2-lipidA  (cytosol)
   Genes: SA41_RS22595

12. 3-deoxy-D-manno-octulosonic acid transferase III (LPS core biosynthesis), EC 2.4.99.12
   CMP-3-deoxy-D-manno-octulosonate + phospho-heptosyl-phospho-heptosyl-heptosyl-kdo2-lipidA → CMP + H+ + kdo-phospho-heptosyl-phospho-heptosyl-heptosyl-kdo2-lipidA  (cytosol)
   Genes: SA41_RS22600

13. rhamnosyltransferase I (LPS core biosynthesis), EC 2.4.1.-
   dTDP-L-rhamnose + kdo-phospho-heptosyl-phospho-heptosyl-heptosyl-kdo2-lipidA → dTDP + H+ + inner core oligosaccharide lipid A (E coli)  (cytosol)

14. glucosyltransferase I (LPS core synthesis), EC 2.4.1.-
   inner core oligosaccharide lipid A (E coli) + UDPglucose → glucosyl-inner core oligosaccharide lipid A + H+ + UDP  (cytosol)
   Genes: SA41_RS24300

15. galactosyltransferase I (LPS core synthesis), EC 2.4.1.-
   glucosyl-inner core oligosaccharide lipid A + UDPglucose → galactosyl-glucosyl-inner core oligosaccharide lipid A + H+ + UDP  (cytosol)
   Genes: SA41_RS26475

16. glucosyltransferase II (LPS core synthesis), EC 2.4.1.-
   galactosyl-glucosyl-inner core oligosaccharide lipid A + UDPglucose → glucosyl-galactosyl-glucosyl-inner core oligosaccharide lipid A + H+ + UDP  (cytosol)

17. glucosyltransferase III (LPS core synthesis), EC 2.4.1.-
   glucosyl-galactosyl-glucosyl-inner core oligosaccharide lipid A + UDPglucose → glucosyl-glucosyl-galactosyl-glucosyl-inner core oligosaccharide lipid A + H+ + UDP  (cytosol)

18. heptosyltransferase IV (LPS core synthesis), EC 2.4.1.56
   ADP-L-glycero-D-manno-heptose + glucosyl-glucosyl-galactosyl-glucosyl-inner core oligosaccharide lipid A → ADP + core oligosaccharide lipid A + H+  (cytosol)
   Genes: SA41_RS22605

19. 3-deoxy-D-manno-octulosonic acid transferase, EC 2.4.99.12
   CMP-3-deoxy-D-manno-octulosonate + 2,3,23-Tetrakis(beta-hydroxymyristoyl)-D-glucosaminyl-1,6-beta-D-glucosamine 1,4-bisphosphate → CMP + H+ + KDO-lipid IV(A)  (cytosol)

20. sedoheptulose 7-phosphate isomerase (reversible), EC 5.3.1.-
   Sedoheptulose 7-phosphate ⇌ D-Glycero-D-manno-heptose 7-phosphate  (cytosol)

21. D-glycero-D-manno-heptose 7-phosphate kinase, EC 2.7.1.167, 2.7.7.70
   ATP + D-Glycero-D-manno-heptose 7-phosphate → ADP + D-Glycero-D-manno-heptose 1,7-bisphosphate + H+  (cytosol)

22. D-glycero-D-manno-heptose 1,7-bisphosphate phosphatase, EC 3.1.3.82, 3.1.3.83
   D-Glycero-D-manno-heptose 1,7-bisphosphate + H2O → D-Glycero-D-manno-heptose 1-phosphate + phosphate  (cytosol)
   Genes: SA41_RS22980 or WP_000830109.1

23. D-glycero-D-manno-hepose 1-phosphate adenyltransferase, EC 2.7.1.167, 2.7.7.70
   ATP + D-Glycero-D-manno-heptose 1-phosphate + H+ → ADP-D-glycero-D-manno-heptose + Diphosphate  (cytosol)

24. ADP-D-glycero-D-manno-heptose epimerase, EC 5.1.3.20
   ADP-D-glycero-D-manno-heptose → ADP-L-glycero-D-manno-heptose  (cytosol)
   Genes: SA41_RS22625

25. dTDP-4-dehydrorhamnose reductase, reversible, EC 1.1.1.133
   dTDP-4-dehydro-6-deoxy-L-mannose(2-) + H+ + NADPH ⇌ dTDP-L-rhamnose + NADP+  (cytosol)
   Genes: SA41_RS22475 or SA41_RS22475

26. UDP-3-O-acetylglucosamine deacetylase, EC 3.5.1.108
   H2O + UDP-3-O-(3-hydroxytetradecanoyl)-N-acetylglucosamine → Acetate + UDP-3-O-(3-hydroxytetradecanoyl)-D-glucosamine  (cytosol)
   Genes: WP_000595487.1 or SA41_RS17855

27. UDP-3-O-(3-hydroxymyristoyl)glucosamine acyltransferase, EC 2.3.1.191
   (R)-3-Hydroxytetradecanoyl-[acyl-carrier protein] + UDP-3-O-(3-hydroxytetradecanoyl)-D-glucosamine → acyl carrier protein + H+ + UDP-2,3-bis(3-hydroxytetradecanoyl)glucosamine  (cytosol)
   Genes: SA41_RS23085

28. Lipid A disaccaride synthase, EC 2.4.1.182
   2,3-Bis(3-hydroxytetradecanoyl)-beta-D-glucosaminyl 1-phosphate + UDP-2,3-bis(3-hydroxytetradecanoyl)glucosamine → H+ + Lipid A Disaccharide + UDP  (cytosol)
   Genes: WP_000741214.1 or SA41_RS23070

29. Tetraacyldisaccharide 4kinase, EC 2.7.1.130
   ATP + Lipid A Disaccharide → ADP + H+ + 2,3,23-Tetrakis(beta-hydroxymyristoyl)-D-glucosaminyl-1,6-beta-D-glucosamine 1,4-bisphosphate  (cytosol)
   Genes: SA41_RS28070 or WP_000561696.1

30. UDP-sugar hydrolase, EC 3.6.1.45
   H2O + UDP-2,3-bis(3-hydroxytetradecanoyl)glucosamine → 2 H+ + 2,3-Bis(3-hydroxytetradecanoyl)-beta-D-glucosaminyl 1-phosphate + UMP  (cytosol)
   Genes: SA41_RS12075

Subsystem: Lipopolysaccharide biosynthesis